Organism: Homo sapiens
Category: Metabolic

Description:
A triglyceride (TG, triacylglycerol, TAG, or triacylglyceride) is an ester derived from glycerol and three fatty acids. Triglycerides are the main constituents of body fat in humans and other animals, as well as vegetable fat. They are also present in the blood to enable the bidirectional transference of adipose fat and blood glucose from the liver, and are a major component of human skin oils. (Wikipedia) De novo biosynthesis of triglycerides is also known as the phosphatidic acid pathway, and it is mainly associated with the liver and adipose tissue. All membrane-localized enzymes are coloured dark green in the image. First, dihydroxyacetone phosphate (or glycerone phosphate) from glycolysis is used by the cytosolic enzyme glycerol-3-phosphate dehydrogenase [NAD(+)] to synthesize sn-glycerol 3-phosphate. Second, the mitochondrial outer membrane enzyme glycerol-3-phosphate acyltransferase esterifies an acyl-group to the sn-1 position of sn-glycerol 3-phosphate to form 1-acyl-sn-glycerol 3-phosphate (lysophosphatidic acid or LPA). The next three steps are localized to the endoplasmic reticulum membrane. The enzyme 1-acyl-sn-glycerol-3-phosphate acyltransferase converts LPA into phosphatidic acid (1,2-diacyl-sn-glycerol 3-phosphate) by esterifying an acyl-group to the sn-2 position of the glycerol backbone. Next, magnesium-dependent phosphatidate phosphatase catalyzes the conversion of phosphatidic acid into diacylglycerol. Last, the enzyme diacylglycerol O-acyltransferase synthesizes triacylglycerol from diacylglycerol and a fatty acyl-CoA.

Proteins:
Glycerol-3-phosphate acyltransferase 1, mitochondrial (GPAM, Q9HCL2); Glycerol-3-phosphate dehydrogenase [NAD(+)], cytoplasmic (GPD1, P21695); 1-acyl-sn-glycerol-3-phosphate acyltransferase alpha (AGPAT1, Q99943); Diacylglycerol O-acyltransferase 1 (DGAT1, O75907); Phosphatidate phosphatase LPIN1 (LPIN1, Q14693)

Metabolites:
Anteisoheneicosanoyl-CoA; Coenzyme A; DG(i-24:0/a-21:0/0:0); Dihydroxyacetone phosphate; Glycerol 3-phosphate; Heneicosanoyl-CoA; Hydrogen Ion; Isotetracosanoyl-CoA; LPA(i-24:0/0:0); NAD; NADH; PA(i-24:0/a-21:0); Phosphate; TG(i-24:0/a-21:0/21:0); Water

Steps:
1. NADH + Dihydroxyacetone phosphate + Hydrogen Ion => NAD + Glycerol 3-phosphate; enzyme: Glycerol-3-phosphate dehydrogenase [NAD(+)], cytoplasmic (GPD1)
2. Isotetracosanoyl-CoA + Glycerol 3-phosphate => Coenzyme A + LPA(i-24:0/0:0); enzyme: Glycerol-3-phosphate acyltransferase 1, mitochondrial (GPAM)
3. Anteisoheneicosanoyl-CoA + LPA(i-24:0/0:0) => Coenzyme A + PA(i-24:0/a-21:0); enzyme: 1-acyl-sn-glycerol-3-phosphate acyltransferase alpha (AGPAT1)
4. PA(i-24:0/a-21:0) + Water => DG(i-24:0/a-21:0/0:0) + Phosphate; enzyme: Phosphatidate phosphatase LPIN1 (LPIN1)
5. Heneicosanoyl-CoA + DG(i-24:0/a-21:0/0:0) => Coenzyme A + TG(i-24:0/a-21:0/21:0); enzyme: Diacylglycerol O-acyltransferase 1 (DGAT1)

Linked pathways:
Glycolysis via Dihydroxyacetone phosphate

References:
PMID 18238778, PMID 21873652, PMID 16214399, PMID 8944226, PMID 24549054, PMID 7772607, PMID 14702039, PMID 17974005

Pathway: De Novo Triacylglycerol Biosynthesis TG(i-24:0/a-21:0/21:0) (SMP0042924, PW043828)